One subsystem of combinedModel (diCenzo-Lab/011_2023_Soybean_FBA), a genome-scale metabolic model of an organism or community that the file does not name: 7 reactions and 4 genes.
The model file names no subsystems; reactions are grouped by the subsystem or pathway that their identifiers have in BiGG, VMH, KEGG or MetaCyc, so a group may be only a fragment of its pathway.

- ⇌ Bacteroid_MNXM3 + Bacteroid_MNXM7 in the cytosol. Bacteroid_ATP1ter, encoded by Bacteroid_blr4119.
- Bacteroid_MNXM14 + Bacteroid_MNXM3 → 2 Bacteroid_MNXM7 in the cytosol. Bacteroid_ADK1, encoded by Bacteroid_bll5379.
- Bacteroid_MNXM30 + Bacteroid_MNXM3 ⇌ Bacteroid_MNXM51 + Bacteroid_MNXM7 in the cytosol. Bacteroid_NDPK1, encoded by Bacteroid_blr4119.
- Bacteroid_MNXM23 + Bacteroid_MNXM51 ⇌ Bacteroid_MNXM1 + Bacteroid_MNXM30 + Bacteroid_MNXM73 in the cytosol. Bacteroid_POPT, encoded by Bacteroid_blr7138.
- Bacteroid_MNXM23 + Bacteroid_MNXM344 ⇌ Bacteroid_MNXM1 + Bacteroid_MNXM436 + Bacteroid_MNXM73 in the cytosol. Bacteroid_PYK3, encoded by Bacteroid_blr7138.
- Bacteroid_MNXM3 + Bacteroid_MNXM436 ⇌ Bacteroid_MNXM344 + Bacteroid_MNXM7 in the cytosol. Bacteroid_NDPK5, encoded by Bacteroid_blr4119.
- Bacteroid_MNXM2 + Bacteroid_MNXM3 → Bacteroid_MNXM1 + Bacteroid_MNXM7 + Bacteroid_MNXM9 in the cytosol. Bacteroid_ATPMR, encoded by Bacteroid_bll0673.

Genes: Bacteroid_bll5379, Bacteroid_blr4119, Bacteroid_bll0673, Bacteroid_blr7138

Subsystem: bja00230